A KEGG organism pathway
Organism: Microtus oregoni (creeping vole) (Eukaryotes > Animals > Mammals > Rodents) (part 10 of 14)
Derived from the reference map by orthology, which does not show that the pathway is active here.

Further reactions:
  Sialyl T antigen <=> (Gal)1 (GalNAc)1 (Neu5Ac)2 (Ser/Thr)1. CMP-N-acetylneuraminate + Sialyl T antigen <=> CMP + G00027 (R05914, EC 2.4.3.3, 2.4.3.7). Catalysed by N-acetylgalactosaminide alpha-2,6-sialyltransferase (sialyltransferase 7C): St6galnac3 (121447740); N-acetylgalactosaminide alpha-2,6-sialyltransferase (sialyltransferase 7D): St6galnac4 (121462481); alpha-N-acetylgalactosaminide alpha-2,6-sialyltransferase (sialyltransferase 7B): St6galnac2 (121436216).
  (GalNAc)1 (GlcNAc)1 (Ser/Thr)1 <=> (Gal)1 (GalNAc)1 (GlcNAc)1 (Ser/Thr)1. UDP-D-galactose + G00031 <=> UDP + G00032 (R07628, EC 2.4.1.-). Catalysed by beta-1,4-galactosyltransferase 5: B4galt5.
  Biotin <=> Biotinyl-5'-AMP. ATP + Biotin <=> Diphosphate + Biotinyl-5'-AMP (R01074, EC 6.3.4.10, 6.3.4.11, 6.3.4.15, 6.3.4.9). Catalysed by biotin---protein ligase: Hlcs (121461742).
  Biotinyl-5'-AMP <=> Holo-[carboxylase]. Biotinyl-5'-AMP + Apo-[carboxylase] <=> AMP + Holo-[carboxylase] (R05145, EC 6.3.4.10, 6.3.4.11, 6.3.4.15, 6.3.4.9). Catalysed by biotin---protein ligase: Hlcs.
  HCO3- <=> CO2. HCO3- + H+ <=> CO2 + H2O (R10092, EC 4.2.1.1). Catalysed by carbonic anhydrase: Ca5b (121439489), 121441750, 121450679; carbonic anhydrase 2: Ca2 (121432463); carbonic anhydrase 4: Ca4 (121457177).
  Starch <=> alpha-D-Glucose. Starch + H2O <=> D-Glucose + Starch (R01790, EC 3.2.1.3). Catalysed by maltase-glucoamylase: Mgam, Mgam2.
  Starch <=> Dextrin. Starch <=> Dextrin + Maltose (R02112, EC 3.2.1.1). Catalysed by alpha-amylase: 121445944, 121445999, 121446002, 121457503.
  Maltodextrin <=> Maltose. Maltodextrin + H2O <=> Maltose (R11262, EC 3.2.1.1). Catalysed by alpha-amylase: 121445944, 121445999, 121446002, 121457503.
  Maltose <=> D-Glucose. Maltose + H2O <=> 2 D-Glucose (R00028, EC 3.2.1.20). Catalysed by maltase-glucoamylase: Mgam, Mgam2; lysosomal alpha-glucosidase: Gaa; neutral alpha-glucosidase C: Ganc.
  S-Adenosyl-L-homocysteine <=> S-Adenosyl-L-methionine. S-Adenosyl-L-methionine + Glycine <=> S-Adenosyl-L-homocysteine + Sarcosine (R00367, EC 2.1.1.20). Catalysed by glycine N-methyltransferase: Gnmt (121450802).
  6-Pyruvoyltetrahydropterin <=> 6-Lactoyl-5,6,7,8-tetrahydropterin. 6-Lactoyl-5,6,7,8-tetrahydropterin + NADP+ <=> 6-Pyruvoyltetrahydropterin + NADPH + H+ (R04285, EC 1.1.1.184, 1.1.1.21). Catalysed by aldehyde reductase: 121434395, 121435526, 121450442, 121463349, 121463354, 121463520, 121463521, 121463522, 121463523; carbonyl reductase 1: 121461792, 121461815, 121461961.
  6-Lactoyl-5,6,7,8-tetrahydropterin <=> Tetrahydrobiopterin. Tetrahydrobiopterin + NADP+ <=> 6-Lactoyl-5,6,7,8-tetrahydropterin + NADPH + H+ (R01813, EC 1.1.1.153). Catalysed by sepiapterin reductase: 121437666, 121438004, 121439100.
  Tetrahydrobiopterin <=> Dihydrobiopterin. Dihydrobiopterin + NADH + H+ <=> Tetrahydrobiopterin + NAD+ (R01793, EC 1.5.1.34). Catalysed by dihydropteridine reductase: Qdpr (121436598).
  7,8-Dihydrobiopterin <=> Sepiapterin. 7,8-Dihydrobiopterin + NADP+ <=> Sepiapterin + NADPH + H+ (R02975, EC 1.1.1.153, 1.1.1.184). Catalysed by sepiapterin reductase: 121437666, 121438004, 121439100; carbonyl reductase 1: 121461792, 121461815, 121461961.
  Tetrahydrobiopterin <=> Dihydrobiopterin. Dihydrobiopterin + NADPH + H+ <=> Tetrahydrobiopterin + NADP+ (R01794, EC 1.5.1.34). Catalysed by dihydropteridine reductase: Qdpr.
  Tetrahydrobiopterin <=> 4a-Hydroxytetrahydrobiopterin. L-Phenylalanine + Tetrahydrobiopterin + Oxygen <=> L-Tyrosine + 4a-Hydroxytetrahydrobiopterin (R07211, EC 1.14.16.1). Catalysed by phenylalanine-4-hydroxylase: Pah.
  4a-Hydroxytetrahydrobiopterin <=> Dihydrobiopterin. 4a-Hydroxytetrahydrobiopterin <=> Dihydrobiopterin + H2O (R04734, EC 4.2.1.96). Catalysed by 4a-hydroxytetrahydrobiopterin dehydratase: Pcbd1 (121450857), Pcbd2 (121453493).
  Tetrahydrobiopterin <=> 4a-Hydroxytetrahydrobiopterin. L-Tyrosine + Tetrahydrobiopterin + Oxygen <=> 3,4-Dihydroxy-L-phenylalanine + 4a-Hydroxytetrahydrobiopterin (R07212, EC 1.14.16.2). Catalysed by tyrosine 3-monooxygenase: Th.
  Tetrahydrobiopterin <=> 4a-Hydroxytetrahydrobiopterin. L-Tryptophan + Tetrahydrobiopterin + Oxygen <=> 5-Hydroxy-L-tryptophan + 4a-Hydroxytetrahydrobiopterin (R07213, EC 1.14.16.4). Catalysed by tryptophan 5-monooxygenase: Tph1, Tph2.
  Tetrahydrobiopterin <=> 6-(1'-Hydroxy-2'-oxopropyl)-tetrahydropterin. Tetrahydrobiopterin + NADP+ <=> 6-(1'-Hydroxy-2'-oxopropyl)-tetrahydropterin + NADPH + H+ (R11764, EC 1.1.1.21). Catalysed by aldehyde reductase: 121434395, 121435526, 121450442, 121463349, 121463354, 121463520, 121463521, 121463522, 121463523.
  6-(1'-Hydroxy-2'-oxopropyl)-tetrahydropterin <=> 6-Pyruvoyltetrahydropterin. 6-(1'-Hydroxy-2'-oxopropyl)-tetrahydropterin + NADP+ <=> 6-Pyruvoyltetrahydropterin + NADPH + H+ (R11763, EC 1.1.1.153). Catalysed by sepiapterin reductase: 121437666, 121438004, 121439100.
  Tetrahydrobiopterin <=> 7,8-Dihydrobiopterin. Tetrahydrobiopterin + NADP+ <=> 7,8-Dihydrobiopterin + NADPH + H+ (R11765, EC 1.5.1.3). Catalysed by dihydrofolate reductase: Dhfr.
  Naringenin <=> Naringenin 7-O-beta-D-glucoside. Naringenin 7-O-beta-D-glucoside + H2O <=> Naringenin + beta-D-Glucose (R13081, EC 3.2.1.21). Catalysed by beta-glucosidase: 121442289.
  N-Acetylneuraminate <=> N-Acetyl-D-mannosamine. N-Acetylneuraminate <=> N-Acetyl-D-mannosamine + Pyruvate (R01811, EC 4.1.3.3). Catalysed by N-acetylneuraminate lyase: Npl (121455254).
  Tyramine <=> 4-Hydroxyphenylacetaldehyde. Tyramine + H2O + Oxygen <=> 4-Hydroxyphenylacetaldehyde + Ammonia + Hydrogen peroxide (R02382, EC 1.4.3.21, 1.4.3.4). Catalysed by monoamine oxidase: 121441029, 121441037, 121441131, 121441151; primary-amine oxidase: Aoc3, 121442502, 121442506.
  Very-long-chain acyl-CoA <=> Very-long-chain trans-2,3-dehydroacyl-CoA. Very-long-chain acyl-CoA + NADP+ <=> Very-long-chain trans-2,3-dehydroacyl-CoA + NADPH + H+ (R10828, EC 1.3.1.93). Catalysed by very-long-chain enoyl-CoA reductase: Tecr (121455891).
  1,3-Diaminopropane <=> 3-Aminopropanal. 1,3-Diaminopropane + Oxygen + H2O <=> 3-Aminopropanal + Ammonia + Hydrogen peroxide (R03139, EC 1.4.3.21). Catalysed by primary-amine oxidase: Aoc3, 121442502, 121442506.
  (S)-4-Hydroxymandelonitrile <=> Dhurrin. Dhurrin + H2O <=> (S)-4-Hydroxymandelonitrile + beta-D-Glucose (R10035, EC 3.2.1.21). Catalysed by beta-glucosidase: 121442289.
  Sphinganine <=> Sphinganine 1-phosphate. ATP + Sphinganine <=> ADP + Sphinganine 1-phosphate (R02976, EC 2.7.1.91). Catalysed by sphingosine kinase: Sphk1, Sphk2.
  Sphinganine 1-phosphate <=> Ethanolamine phosphate. Sphinganine 1-phosphate <=> Ethanolamine phosphate + Hexadecanal (R02464, EC 4.1.2.27). Catalysed by sphinganine-1-phosphate aldolase: Sgpl1.
  Ethanolamine phosphate <=> Acetaldehyde. Ethanolamine phosphate + H2O <=> Acetaldehyde + Ammonia + Orthophosphate (R00748, EC 4.2.3.2). Catalysed by ethanolamine-phosphate phospho-lyase: Etnppl (121434998).
  Sphinganine <=> Dihydroceramide. Dihydroceramide + H2O <=> Fatty acid + Sphinganine (R06518, EC 3.5.1.23). Catalysed by dihydroceramidase: 121449950, 121458983; acid ceramidase: Asah1; neutral ceramidase: Asah2.
  Sphinganine <=> Sphinganine 1-phosphate. Sphinganine 1-phosphate + H2O <=> Sphinganine + Orthophosphate (R06520, EC 3.1.3.4). Catalysed by phospholipid phosphatase: Plpp3, Plpp1, Plpp2; sphingosine-1-phosphate phosphatase 1: Sgpp1 (121452527); sphingosine-1-phosphate phosphotase 2: Sgpp2 (121447305).
  Phytosphingosine <=> Phytoceramide. Phytoceramide + H2O <=> Fatty acid + Phytosphingosine (R06528, EC 3.5.1.23). Catalysed by acid ceramidase: Asah1; neutral ceramidase: Asah2.
  N-Acylsphingosine <=> Ceramide 1-phosphate. ATP + N-Acylsphingosine <=> ADP + Ceramide 1-phosphate (R01495, EC 2.7.1.138). Catalysed by ceramide kinase: Cerk (121461187).
  N-Acylsphingosine <=> Sphingosine. Acyl-CoA + Sphingosine <=> CoA + N-Acylsphingosine (R01496, EC 2.3.1.291, 2.3.1.297, 2.3.1.298, 2.3.1.299). Catalysed by sphingoid base N-stearoyltransferase: Cers1; sphingoid base N-palmitoyltransferase: Cers6, Cers5; very-long-chain ceramide synthase: 121437841, 121450503, Cers4; very-long-chain ceramide synthase / ultra-long-chain ceramide synthase: Cers3.
  Sphingosine <=> Psychosine. UDP-alpha-D-galactose + Sphingosine <=> UDP + Psychosine (R01928, EC 2.4.1.47). Catalysed by ceramide galactosyltransferase: Ugt8.
  Sphingosine <=> Sphingosine 1-phosphate. Sphingosine 1-phosphate + H2O <=> Sphingosine + Orthophosphate (R06521, EC 3.1.3.4). Catalysed by phospholipid phosphatase: Plpp3, Plpp1, Plpp2; sphingosine-1-phosphate phosphatase 1: Sgpp1; sphingosine-1-phosphate phosphotase 2: Sgpp2.
  Sphingosine <=> Psychosine. Psychosine + H2O <=> D-Galactose + Sphingosine (R13179, EC 3.2.1.46). Catalysed by galactosylceramidase: 121434359, 121452303.
  N-Acylsphingosine <=> Glucosylceramide. Glucosylceramide + H2O <=> D-Glucose + N-Acylsphingosine (R01498, EC 3.2.1.45). Catalysed by glucosylceramidase: Gba1 (121450558); non-lysosomal glucosylceramidase: Gba2 (121458257).
  N-Acylsphingosine <=> Sphingomyelin. Sphingomyelin + H2O <=> N-Acylsphingosine + Choline phosphate (R02541, EC 3.1.4.12). Catalysed by sphingomyelin phosphodiesterase: Smpd1 (121458046); sphingomyelin phosphodiesterase 2: Smpd2 (121449415); sphingomyelin phosphodiesterase 3: Smpd3 (121446823); sphingomyelin phosphodiesterase 4: Smpd4 (121464776); ectonucleotide pyrophosphatase/phosphodiesterase family member 7: Enpp7 (121436002).
  N-Acylsphingosine <=> Galactosylceramide. Galactosylceramide + H2O <=> D-Galactose + N-Acylsphingosine (R03617, EC 3.2.1.46). Catalysed by galactosylceramidase: 121434359, 121452303.
  Galactosylceramide <=> GM4. Galactosylceramide + N-Acetylneuraminate <=> GM4 + H2O (R04018, EC 3.2.1.18). Catalysed by sialidase-1: Neu1 (121435264); sialidase-2/3/4: 121433340, 121447255, Neu2 (121447399), 121450658, 121459034.
  Galactosylceramide <=> Sulfatide. Sulfatide + H2O <=> Galactosylceramide + Sulfate (R04856, EC 3.1.6.8). Catalysed by arylsulfatase A: Arsa (121461423).
  N-Acylsphingosine <=> Ceramide 1-phosphate. Ceramide 1-phosphate + H2O <=> N-Acylsphingosine + Orthophosphate (R06522, EC 3.1.3.4). Catalysed by phospholipid phosphatase: Plpp3, Plpp1, Plpp2; sphingosine-1-phosphate phosphatase 1: Sgpp1; sphingosine-1-phosphate phosphotase 2: Sgpp2.
  N-Acylsphingosine <=> Sphingomyelin. N-Acylsphingosine + Phosphatidylcholine <=> Sphingomyelin + 1,2-Diacyl-sn-glycerol (R08969, EC 2.7.8.27). Catalysed by sphingomyelin synthase / ceramide phosphoethanolamine synthase / phosphatidylethanolamine phospholipase C: Sgms2 (121448507), Sgms1 (121453974).
  S-(Hydroxymethyl)glutathione <=> S-Formylglutathione. S-(Hydroxymethyl)glutathione + NAD+ <=> S-Formylglutathione + NADH + H+ (R06983, EC 1.1.1.284). Catalysed by S-(hydroxymethyl)glutathione dehydrogenase / alcohol dehydrogenase: 121446608.
  S-Formylglutathione <=> Formate. S-Formylglutathione + H2O <=> Formate + Glutathione (R00527, EC 3.1.2.12). Catalysed by S-formylglutathione hydrolase: Esd (121464480).
  (GalNAc)2 (GlcA)1 (S)2 <=> DWA-2. G12336 + H2O <=> DWA-2 + N-Acetylgalactosamine 4-sulfate (R07825, EC 3.2.1.35). Catalysed by hyaluronoglucosaminidase: Hyal4, 121463271, 121463272, 121463273, 121463528, Hyal2.
  Dopamine <=> 3,4-Dihydroxyphenylacetaldehyde. Dopamine + H2O + Oxygen <=> 3,4-Dihydroxyphenylacetaldehyde + Ammonia + Hydrogen peroxide (R04300, EC 1.4.3.21, 1.4.3.4). Catalysed by monoamine oxidase: 121441029, 121441037, 121441131, 121441151; primary-amine oxidase: Aoc3, 121442502, 121442506.
  Dopamine <=> 3-Methoxytyramine. S-Adenosyl-L-methionine + Dopamine <=> S-Adenosyl-L-homocysteine + 3-Methoxytyramine (R04301, EC 2.1.1.6). Catalysed by catechol O-methyltransferase: Tomt (121463688), Comt (121465188).
  3-Methoxytyramine <=> 3-Methoxy-4-hydroxyphenylacetaldehyde. 3-Methoxytyramine + H2O + Oxygen <=> 3-Methoxy-4-hydroxyphenylacetaldehyde + Hydrogen peroxide + Ammonia (R04890, EC 1.4.3.4). Catalysed by monoamine oxidase: 121441029, 121441037, 121441131, 121441151.
  3-Methoxy-4-hydroxyphenylacetaldehyde <=> Homovanillate. 3-Methoxy-4-hydroxyphenylacetaldehyde + NAD+ + H2O <=> Homovanillate + NADH + H+ (R04888, EC 1.2.1.5). Catalysed by aldehyde dehydrogenase (NAD(P)+): 121453982, Aldh3b1, 121454501, Aldh3a1.
  Homovanillate <=> 3,4-Dihydroxyphenylacetate. S-Adenosyl-L-methionine + 3,4-Dihydroxyphenylacetate <=> S-Adenosyl-L-homocysteine + Homovanillate (R03304, EC 2.1.1.6). Catalysed by catechol O-methyltransferase: Tomt, Comt.
  3-Methoxy-4-hydroxyphenylacetaldehyde <=> Homovanillate. 3-Methoxy-4-hydroxyphenylacetaldehyde + NADP+ + H2O <=> Homovanillate + NADPH + H+ (R04889, EC 1.2.1.5). Catalysed by aldehyde dehydrogenase (NAD(P)+): 121453982, Aldh3b1, 121454501, Aldh3a1.
  gamma-L-Glutamyl-L-cysteine <=> 5-Oxoproline + L-Cysteine (R02743, EC 4.3.2.9). Catalysed by gamma-glutamylcyclotransferase: Ggct (121439724).
  5-Oxoproline <=> L-Glutamate. ATP + 5-Oxoproline + 2 H2O <=> ADP + Orthophosphate + L-Glutamate (R00251, EC 3.5.2.9). Catalysed by 5-oxoprolinase (ATP-hydrolysing): Oplah (121461059).
  Propanoate <=> Propanoyl-CoA. ATP + Propanoate + CoA <=> AMP + Diphosphate + Propanoyl-CoA (R00925, EC 6.2.1.1, 6.2.1.17). Catalysed by acetyl-CoA synthetase: Acss2, Acss1; propionyl-CoA synthetase: Acss3 (121458984).
  D-Tagatose 6-phosphate <=> D-Tagatose 1,6-bisphosphate. D-Tagatose 6-phosphate + ATP <=> D-Tagatose 1,6-bisphosphate + ADP (R03236, EC 2.7.1.11). Catalysed by 6-phosphofructokinase 1: Pfkp, Pfkl, Pfkm.
  D-Tagatose 6-phosphate <=> D-Tagatose 1,6-bisphosphate. CTP + D-Tagatose 6-phosphate <=> CDP + D-Tagatose 1,6-bisphosphate (R03237, EC 2.7.1.11). Catalysed by 6-phosphofructokinase 1: Pfkp, Pfkl, Pfkm.
  D-Tagatose 6-phosphate <=> D-Tagatose 1,6-bisphosphate. UTP + D-Tagatose 6-phosphate <=> UDP + D-Tagatose 1,6-bisphosphate (R03238, EC 2.7.1.11). Catalysed by 6-phosphofructokinase 1: Pfkp, Pfkl, Pfkm.
  D-Tagatose 6-phosphate <=> D-Tagatose 1,6-bisphosphate. ITP + D-Tagatose 6-phosphate <=> IDP + D-Tagatose 1,6-bisphosphate (R03239, EC 2.7.1.11). Catalysed by 6-phosphofructokinase 1: Pfkp, Pfkl, Pfkm.
  D-myo-Inositol 1,4,5-trisphosphate <=> 1D-myo-Inositol 1,4-bisphosphate. D-myo-Inositol 1,4,5-trisphosphate + H2O <=> 1D-myo-Inositol 1,4-bisphosphate + Orthophosphate (R03394, EC 3.1.3.56). Catalysed by inositol polyphosphate 5-phosphatase INPP5A: Inpp5a; inositol polyphosphate 5-phosphatase INPP5J/K: 121436581.
  myo-Inositol 4-phosphate <=> myo-Inositol. myo-Inositol 4-phosphate + H2O <=> myo-Inositol + Orthophosphate (R01186, EC 3.1.3.25). Catalysed by myo-inositol-1(or 4)-monophosphatase: 121432477, Impa2, Impa1.
  D-myo-Inositol 1,4,5-trisphosphate <=> 1D-myo-Inositol 1,3,4,5-tetrakisphosphate. 1D-myo-Inositol 1,3,4,5-tetrakisphosphate + H2O <=> D-myo-Inositol 1,4,5-trisphosphate + Orthophosphate (R03434, EC 3.1.3.62). Catalysed by multiple inositol-polyphosphate phosphatase / 2,3-bisphosphoglycerate 3-phosphatase: Minpp1.
  1D-myo-Inositol 1,3,4,5-tetrakisphosphate <=> 1D-myo-Inositol 1,3,4-trisphosphate. ATP + 1D-myo-Inositol 1,3,4-trisphosphate <=> ADP + 1D-myo-Inositol 1,3,4,5-tetrakisphosphate (R03428, EC 2.7.1.159). Catalysed by inositol-1,3,4-trisphosphate 5/6-kinase / inositol-tetrakisphosphate 1-kinase: Itpk1.
  D-myo-Inositol 1,4,5-trisphosphate <=> 1D-myo-Inositol 1,4,5,6-tetrakisphosphate. ATP + D-myo-Inositol 1,4,5-trisphosphate <=> ADP + 1D-myo-Inositol 1,4,5,6-tetrakisphosphate (R05800, EC 2.7.1.151). Catalysed by inositol-polyphosphate multikinase: Ipmk.
  1D-myo-Inositol 1,4,5,6-tetrakisphosphate <=> 1D-myo-Inositol 1,3,4,5,6-pentakisphosphate. ATP + 1D-myo-Inositol 1,4,5,6-tetrakisphosphate <=> ADP + 1D-myo-Inositol 1,3,4,5,6-pentakisphosphate (R05801, EC 2.7.1.151). Catalysed by inositol-polyphosphate multikinase: Ipmk.
  Putrescine <=> 4-Aminobutyraldehyde. Putrescine + Oxygen + H2O <=> 4-Aminobutyraldehyde + Ammonia + Hydrogen peroxide (R01151, EC 1.4.3.22). Catalysed by diamine oxidase: 121439935, 121440036.
  4-Aminobutyraldehyde <=> 4-Aminobutanoate. 4-Aminobutyraldehyde + NADP+ + H2O <=> 4-Aminobutanoate + NADPH + H+ (R01986, EC 1.2.1.3). Catalysed by aldehyde dehydrogenase (NAD+): Aldh2, Aldh3a2, Aldh1b1; aldehyde dehydrogenase family 9 member A1: Aldh9a1; aldehyde dehydrogenase family 7 member A1: 121440676, 121443639.
  4-Aminobutyraldehyde <=> 4-Aminobutanoate. 4-Aminobutyraldehyde + NAD+ + H2O <=> 4-Aminobutanoate + NADH + H+ (R02549, EC 1.2.1.3). Catalysed by aldehyde dehydrogenase (NAD+): Aldh2, Aldh3a2, Aldh1b1; aldehyde dehydrogenase family 9 member A1: Aldh9a1; aldehyde dehydrogenase family 7 member A1: 121440676, 121443639.
  N-Methylputrescine <=> 1-Methylpyrrolinium. N-Methylputrescine + Oxygen + H+ <=> 1-Methylpyrrolinium + Hydrogen peroxide + Ammonia (R04027, EC 1.4.3.21). Catalysed by primary-amine oxidase: Aoc3, 121442502, 121442506.
  5-Hydroxy-L-tryptophan <=> 5-Hydroxy-N-formylkynurenine. 5-Hydroxy-L-tryptophan + Oxygen <=> 5-Hydroxy-N-formylkynurenine (R02702, EC 1.13.11.52). Catalysed by indoleamine 2,3-dioxygenase: Ido2, Ido1.
  5-Hydroxy-N-formylkynurenine <=> 5-Hydroxykynurenine. 5-Hydroxy-N-formylkynurenine + H2O <=> 5-Hydroxykynurenine + Formate (R04911, EC 3.5.1.9). Catalysed by arylformamidase: Afmid.
  L-Noradrenaline <=> 3,4-Dihydroxymandelaldehyde. L-Noradrenaline + H2O + Oxygen <=> 3,4-Dihydroxymandelaldehyde + Ammonia + Hydrogen peroxide (R02532, EC 1.4.3.4). Catalysed by monoamine oxidase: 121441029, 121441037, 121441131, 121441151.
  3,4-Dihydroxymandelaldehyde <=> L-Adrenaline. L-Adrenaline + H2O + Oxygen <=> 3,4-Dihydroxymandelaldehyde + Methylamine + Hydrogen peroxide (R02919, EC 1.4.3.4). Catalysed by monoamine oxidase: 121441029, 121441037, 121441131, 121441151.
  L-Adrenaline <=> L-Metanephrine. S-Adenosyl-L-methionine + L-Adrenaline <=> S-Adenosyl-L-homocysteine + L-Metanephrine (R02920, EC 2.1.1.6). Catalysed by catechol O-methyltransferase: Tomt, Comt.
  L-Metanephrine <=> 3-Methoxy-4-hydroxyphenylglycolaldehyde. L-Metanephrine + H2O + Oxygen <=> 3-Methoxy-4-hydroxyphenylglycolaldehyde + Hydrogen peroxide + Methylamine (R04894, EC 1.4.3.4). Catalysed by monoamine oxidase: 121441029, 121441037, 121441131, 121441151.
  3-Methoxy-4-hydroxyphenylglycolaldehyde <=> 3-Methoxy-4-hydroxymandelate. 3-Methoxy-4-hydroxyphenylglycolaldehyde + NAD+ + H2O <=> 3-Methoxy-4-hydroxymandelate + NADH + H+ (R04891, EC 1.2.1.5). Catalysed by aldehyde dehydrogenase (NAD(P)+): 121453982, Aldh3b1, 121454501, Aldh3a1.
  3-Methoxy-4-hydroxyphenylglycolaldehyde <=> 3-Methoxy-4-hydroxymandelate. 3-Methoxy-4-hydroxyphenylglycolaldehyde + NADP+ + H2O <=> 3-Methoxy-4-hydroxymandelate + NADPH + H+ (R04892, EC 1.2.1.5). Catalysed by aldehyde dehydrogenase (NAD(P)+): 121453982, Aldh3b1, 121454501, Aldh3a1.
  3,4-Dihydroxymandelaldehyde <=> 3,4-Dihydroxyphenylethyleneglycol. 3,4-Dihydroxyphenylethyleneglycol + NAD+ <=> 3,4-Dihydroxymandelaldehyde + NADH + H+ (R04880, EC 1.1.1.1). Catalysed by S-(hydroxymethyl)glutathione dehydrogenase / alcohol dehydrogenase: 121446608; alcohol dehydrogenase 1/7: 121445963, 121446657, 121446978, 121446988, 121450079; alcohol dehydrogenase 6: 121450022; alcohol dehydrogenase 4: 121450014.
  3,4-Dihydroxyphenylethyleneglycol <=> 3-Methoxy-4-hydroxyphenylethyleneglycol. S-Adenosyl-L-methionine + 3,4-Dihydroxyphenylethyleneglycol <=> S-Adenosyl-L-homocysteine + 3-Methoxy-4-hydroxyphenylethyleneglycol (R04881, EC 2.1.1.6). Catalysed by catechol O-methyltransferase: Tomt, Comt.
  3,4-Dihydroxymandelaldehyde <=> 3,4-Dihydroxymandelate. 3,4-Dihydroxymandelaldehyde + NAD+ + H2O <=> 3,4-Dihydroxymandelate + NADH + H+ (R04882, EC 1.2.1.5). Catalysed by aldehyde dehydrogenase (NAD(P)+): 121453982, Aldh3b1, 121454501, Aldh3a1.
  3,4-Dihydroxymandelate <=> 3-Methoxy-4-hydroxymandelate. S-Adenosyl-L-methionine + 3,4-Dihydroxymandelate <=> S-Adenosyl-L-homocysteine + 3-Methoxy-4-hydroxymandelate (R04887, EC 2.1.1.6). Catalysed by catechol O-methyltransferase: Tomt, Comt.
  3,4-Dihydroxymandelaldehyde <=> 3,4-Dihydroxymandelate. 3,4-Dihydroxymandelaldehyde + NADP+ + H2O <=> 3,4-Dihydroxymandelate + NADPH + H+ (R04883, EC 1.2.1.5). Catalysed by aldehyde dehydrogenase (NAD(P)+): 121453982, Aldh3b1, 121454501, Aldh3a1.
  L-Noradrenaline <=> L-Normetanephrine. S-Adenosyl-L-methionine + L-Noradrenaline <=> S-Adenosyl-L-homocysteine + L-Normetanephrine (R02534, EC 2.1.1.6). Catalysed by catechol O-methyltransferase: Tomt, Comt.
  L-Normetanephrine <=> 3-Methoxy-4-hydroxyphenylglycolaldehyde. L-Normetanephrine + H2O + Oxygen <=> 3-Methoxy-4-hydroxyphenylglycolaldehyde + Ammonia + Hydrogen peroxide (R04893, EC 1.4.3.4). Catalysed by monoamine oxidase: 121441029, 121441037, 121441131, 121441151.
  L-Glutamate 5-semialdehyde <=> L-Glutamate. L-Glutamate 5-semialdehyde + NAD+ + H2O <=> L-Glutamate + NADH + H+ (R00245, EC 1.2.1.88). Catalysed by 1-pyrroline-5-carboxylate dehydrogenase: Aldh4a1.
  3'-Phosphoadenylyl sulfate <=> Adenylyl sulfate. 3'-Phosphoadenylyl sulfate + H2O <=> Adenylyl sulfate + Orthophosphate (R00508, EC 3.1.3.7). Catalysed by 3'(2'), 5'-bisphosphate nucleotidase: Bpnt1 (121435830); Golgi-resident PAP phosphatase: 121441984, Bpnt2 (121451462).
  D-Galactose <=> Galactitol. D-Galactose + NADH + H+ <=> Galactitol + NAD+ (R01093, EC 1.1.1.21). Catalysed by aldehyde reductase: 121434395, 121435526, 121450442, 121463349, 121463354, 121463520, 121463521, 121463522, 121463523.
  D-Galactose <=> Galactitol. D-Galactose + NADPH + H+ <=> Galactitol + NADP+ (R01095, EC 1.1.1.21). Catalysed by aldehyde reductase: 121434395, 121435526, 121450442, 121463349, 121463354, 121463520, 121463521, 121463522, 121463523.
  UDP-alpha-D-galactose <=> Lactose. UDP-alpha-D-galactose + D-Glucose <=> UDP + Lactose (R00503, EC 2.4.1.22). Catalysed by alpha-lactalbumin: Lalba (121441406); beta-1,4-galactosyltransferase 1: B4galt1; beta-1,4-galactosyltransferase 2: B4galt2.
  Lactose <=> alpha-D-Glucose + D-Galactose. Lactose + H2O <=> alpha-D-Glucose + D-Galactose (R01678, EC 3.2.1.108, 3.2.1.23). Catalysed by lactase-phlorizin hydrolase: 121446324; beta-galactosidase: Glb1.
  Raffinose <=> Sucrose. Raffinose + H2O <=> D-Galactose + Sucrose (R01103, EC 3.2.1.22). Catalysed by alpha-galactosidase: 121436690, 121437100.
  Melibiose <=> D-Glucose. Melibiose + H2O <=> D-Galactose + D-Glucose (R01101, EC 3.2.1.22). Catalysed by alpha-galactosidase: 121436690, 121437100.
  D-Gal alpha 1->6D-Gal alpha 1->6D-Glucose <=> D-Galactose. D-Gal alpha 1->6D-Gal alpha 1->6D-Glucose + H2O <=> D-Galactose + Melibiose (R05549, EC 3.2.1.22). Catalysed by alpha-galactosidase: 121436690, 121437100.
  Raffinose <=> Stachyose. Stachyose + H2O <=> Raffinose + D-Galactose (R03634, EC 3.2.1.22). Catalysed by alpha-galactosidase: 121436690, 121437100.
  sn-Glycerol 3-phosphate <=> Glycerone phosphate. sn-Glycerol 3-phosphate + NAD+ <=> Glycerone phosphate + NADH + H+ (R00842, EC 1.1.1.8). Catalysed by glycerol-3-phosphate dehydrogenase (NAD+): Gpd1 (121441495), 121461091, Gpd1l (121464345).
  sn-Glycerol 3-phosphate <=> Glycerol. ATP + Glycerol <=> ADP + sn-Glycerol 3-phosphate (R00847, EC 2.7.1.30). Catalysed by glycerol kinase: 121439035, 121441611, 121441960, 121453639, Gk2 (121460918).
  sn-Glycerol 3-phosphate <=> Glycerone phosphate. sn-Glycerol 3-phosphate + FAD <=> Glycerone phosphate + FADH2 (R00848, EC 1.1.5.3). Catalysed by glycerol-3-phosphate dehydrogenase: Gpd2 (121433170).
  Acylglycerone phosphate <=> O-Alkylglycerone phosphate. Acylglycerone phosphate + Long-chain alcohol <=> O-Alkylglycerone phosphate + Long-chain acid anion (R04311, EC 2.5.1.26). Catalysed by alkyldihydroxyacetonephosphate synthase: 121439070, Agps (121439271).
  1-Alkyl-2-acetyl-sn-glycerol <=> 2-Acetyl-1-alkyl-sn-glycero-3-phosphocholine. CDP-choline + 1-Alkyl-2-acetyl-sn-glycerol <=> CMP + 2-Acetyl-1-alkyl-sn-glycero-3-phosphocholine (R04321, EC 2.7.8.2). Catalysed by diacylglycerol cholinephosphotransferase: Chpt1.
  2-Acetyl-1-alkyl-sn-glycero-3-phosphocholine <=> 1-Organyl-2-lyso-sn-glycero-3-phosphocholine. Acetyl-CoA + 1-Organyl-2-lyso-sn-glycero-3-phosphocholine <=> CoA + 2-Acetyl-1-alkyl-sn-glycero-3-phosphocholine (R03437, EC 2.3.1.67). Catalysed by lysophosphatidylcholine acyltransferase / lyso-PAF acetyltransferase: Lpcat1 (121433717), 121440941, Lpcat2 (121447030); lysophospholipid acyltransferase: Lpcat4 (121465862).
  1-Organyl-2-lyso-sn-glycero-3-phosphocholine <=> 1-Radyl-2-acyl-sn-glycero-3-phosphocholine. Acyl-CoA + 1-Organyl-2-lyso-sn-glycero-3-phosphocholine <=> CoA + 1-Radyl-2-acyl-sn-glycero-3-phosphocholine (R03438, EC 2.3.1.23). Catalysed by lysophosphatidylcholine acyltransferase / lyso-PAF acetyltransferase: Lpcat1, 121440941, Lpcat2.
  1-Organyl-2-lyso-sn-glycero-3-phosphocholine <=> 1-Radyl-2-acyl-sn-glycero-3-phosphocholine. 1-Radyl-2-acyl-sn-glycero-3-phosphocholine + H2O <=> 1-Organyl-2-lyso-sn-glycero-3-phosphocholine + Carboxylate (R07387, EC 3.1.1.4). Catalysed by secretory phospholipase A2: 121444849, Pla2g2c; phospholipase B1, membrane-associated: Plb1; cytosolic phospholipase A2: Pla2g4c, Pla2g4a, 121465529, Pla2g4f, Pla2g4d, Pla2g4e; calcium-independent phospholipase A2: Pla2g6; HRAS-like suppressor 3: 121454197.
  2-Acetyl-1-alkyl-sn-glycero-3-phosphocholine <=> 1-Organyl-2-lyso-sn-glycero-3-phosphocholine. 2-Acetyl-1-alkyl-sn-glycero-3-phosphocholine + H2O <=> 1-Organyl-2-lyso-sn-glycero-3-phosphocholine + Acetate (R04452, EC 3.1.1.47). Catalysed by platelet-activating factor acetylhydrolase: 121445741, Pafah2 (121448544), Pla2g7 (121450660); platelet-activating factor acetylhydrolase IB subunit alpha: Pafah1b1 (121457137); platelet-activating factor acetylhydrolase IB subunit beta/gamma: Pafah1b2 (121438248), Pafah1b3 (121450121).
  1,2-Diacyl-sn-glycerol <=> Phosphatidate. ATP + 1,2-Diacyl-sn-glycerol <=> ADP + Phosphatidate (R02240, EC 2.7.1.107). Catalysed by diacylglycerol kinase (ATP): Dgkq (121433569), Dgkz (121437615), Dgkk (121444346), Dgkd (121446912), Dgkb (121452297), Dgke (121456293), Dgka (121457422), Dgkh (121461552), Dgki (121463482), Dgkg (121464889).
  N-Acetyl-D-glucosamine 6-phosphate <=> D-Glucosamine 6-phosphate. N-Acetyl-D-glucosamine 6-phosphate + H2O <=> D-Glucosamine 6-phosphate + Acetate (R02059, EC 3.5.1.25). Catalysed by N-acetylglucosamine-6-phosphate deacetylase: Amdhd2 (121463769).
  cis-4-Hydroxy-D-proline <=> 1-Pyrroline-4-hydroxy-2-carboxylate. cis-4-Hydroxy-D-proline + Oxygen <=> 1-Pyrroline-4-hydroxy-2-carboxylate + Hydrogen peroxide (R04221, EC 1.4.3.3). Catalysed by D-amino-acid oxidase: Dao.
  3-(Methylthio)propanoate <=> 1,2-Dihydroxy-5-(methylthio)pent-1-en-3-one. 1,2-Dihydroxy-5-(methylthio)pent-1-en-3-one + Oxygen <=> 3-(Methylthio)propanoate + Formate + CO (R07363, EC 1.13.11.53). Catalysed by 1,2-dihydroxy-3-keto-5-methylthiopentene dioxygenase: Adi1.
  Ethylene oxide <=> Ethylene glycol. Ethylene oxide + H2O <=> Ethylene glycol (R05842, EC 3.3.2.10). Catalysed by soluble epoxide hydrolase / lipid-phosphate phosphatase: Ephx2 (121459865).
  Phytic acid <=> 1-Diphosinositol pentakisphosphate. ATP + Phytic acid <=> ADP + 1-Diphosinositol pentakisphosphate (R05799, EC 2.7.4.24). Catalysed by inositol-hexakisphosphate/diphosphoinositol-pentakisphosphate 1-kinase: Ppip5k2 (121433347), Ppip5k1 (121465546).
  1-Diphosinositol pentakisphosphate <=> 1D-myo-Inositol 1,5-bis(diphosphate) 2,3,4,6-tetrakisphosphate. ATP + 1-Diphosinositol pentakisphosphate <=> ADP + 1D-myo-Inositol 1,5-bis(diphosphate) 2,3,4,6-tetrakisphosphate (R10548, EC 2.7.4.21). Catalysed by inositol-hexakisphosphate 5-kinase: Ip6k3 (121435565), Ip6k1 (121464245), Ip6k2 (121464319).
  Phytic acid <=> 5-PP-InsP5. ATP + Phytic acid <=> ADP + 5-PP-InsP5 (R09087, EC 2.7.4.21). Catalysed by inositol-hexakisphosphate 5-kinase: Ip6k3, Ip6k1, Ip6k2.
  5-PP-InsP5 <=> 1D-myo-Inositol 1,5-bis(diphosphate) 2,3,4,6-tetrakisphosphate. ATP + 5-PP-InsP5 <=> ADP + 1D-myo-Inositol 1,5-bis(diphosphate) 2,3,4,6-tetrakisphosphate (R08964, EC 2.7.4.24). Catalysed by inositol-hexakisphosphate/diphosphoinositol-pentakisphosphate 1-kinase: Ppip5k2, Ppip5k1.
  Calcidiol <=> Secalciferol. Calcidiol + 2 Reduced adrenal ferredoxin + 2 H+ + Oxygen <=> Secalciferol + 2 Oxidized adrenal ferredoxin + H2O (R09516, EC 1.14.15.16). Catalysed by vitamin D3 24-hydroxylase: 121440893.
  Calcitriol <=> Calcitetrol. Calcitriol + 2 Reduced adrenal ferredoxin + 2 H+ + Oxygen <=> Calcitetrol + 2 Oxidized adrenal ferredoxin + H2O (R09515, EC 1.14.15.16). Catalysed by vitamin D3 24-hydroxylase: 121440893.
  1-Acylglycerol <=> 1-Acyl-sn-glycerol 3-phosphate. ATP + 1-Acylglycerol <=> ADP + 1-Acyl-sn-glycerol 3-phosphate (R02757, EC 2.7.1.94). Catalysed by acylglycerol kinase: 121435583, 121463358.
  1-Acylglycerol <=> 1,2-Diacyl-sn-glycerol. Acyl-CoA + 1-Acylglycerol <=> CoA + 1,2-Diacyl-sn-glycerol (R03755, EC 2.3.1.22). Catalysed by 2-acylglycerol O-acyltransferase 3: Mogat3; 2-acylglycerol O-acyltransferase 2: 121449180, 121458967; 2-acylglycerol O-acyltransferase 1: Mogat1 (121447571).
  1-Acylglycerol <=> 1,2-Diacyl-sn-glycerol. 2,3-Dehydroacyl-CoA + 1-Acylglycerol <=> CoA + 1,2-Diacyl-sn-glycerol (R03756, EC 2.3.1.22). Catalysed by 2-acylglycerol O-acyltransferase 3: Mogat3; 2-acylglycerol O-acyltransferase 2: 121449180, 121458967; 2-acylglycerol O-acyltransferase 1: Mogat1.
  Lactosylceramide <=> Globotriaosylceramide. H2O + Globotriaosylceramide <=> D-Galactose + Lactosylceramide (R05961, EC 3.2.1.22). Catalysed by alpha-galactosidase: 121436690, 121437100.
  Globotriaosylceramide <=> Globoside. H2O + Globoside <=> N-Acetyl-D-galactosamine + Globotriaosylceramide (R05963, EC 3.2.1.52). Catalysed by hexosaminidase: Hexb, Hexa.
  Galactosylgloboside <=> Monosialylgalactosylgloboside. CMP-N-acetylneuraminate + Galactosylgloboside <=> CMP + Monosialylgalactosylgloboside (R05967, EC 2.4.3.2). Catalysed by beta-galactoside alpha-2,3-sialyltransferase (sialyltransferase 4A): St3gal1; beta-galactoside alpha-2,3-sialyltransferase (sialyltransferase 4B): St3gal2.
  Monosialylgalactosylgloboside <=> V3(NeuAc)2-Gb5Cer. Monosialylgalactosylgloboside + CMP-N-acetylneuraminate <=> V3(NeuAc)2-Gb5Cer + CMP (R13175, EC 2.4.3.8). Catalysed by alpha-N-acetylneuraminate alpha-2,8-sialyltransferase (sialyltransferase 8A): St8sia1.
  Globoside <=> IV4-alpha-Gal-Gb4Cer. UDP-D-galactose + Globoside <=> UDP + IV4-alpha-Gal-Gb4Cer (R11376, EC 2.4.1.228). Catalysed by lactosylceramide 4-alpha-galactosyltransferase: A4galt.

The pathway described above: Metabolic pathways - Microtus oregoni (creeping vole)
KEGG pathway morg01100
